AGORA2 Salmonella enterica subsp enterica serovar Enteritidis str CDC 2010K 1558: Alanine and aspartate metabolism
Organism: Salmonella enterica subsp enterica serovar Enteritidis str CDC 2010K 1558
10 reactions and 17 genes.

1. Alanine Racemase, EC 5.1.1.1
   L-alanine ⇌ D-alanine  (cytosol)
   Genes: 885380.3.2255.peg or 885380.3.3570.peg

2. D-alanine--D-alanine ligase (EC 6.3.2.4)
   2 D-alanine + ATP → ADP + D-Alanyl-D-alanine + H+ + phosphate  (cytosol)

3. D-Amino acid dehydrogenase, EC 1.4.99.1
   D-alanine + FAD + H2O → FADH2 + Ammonium + Pyruvate  (cytosol)
   Genes: SEEE1558_RS34535

4. Argininosuccinate Lyase, EC 4.3.2.1
   N(omega)-(L-Arginino)succinate ⇌ L-arginine + Fumarate  (cytosol)
   Genes: 885380.3.2881_25.peg or 885380.3.397_26.peg

5. Argininosuccinate Synthase, EC 6.3.4.5
   L-aspartate + ATP + L-citrulline → AMP + N(omega)-(L-Arginino)succinate + H+ + Diphosphate  (cytosol)
   Genes: 885380.3.4701_23.peg

6. Asparagine Synthase (Glutamine-Hydrolysing), EC 6.3.5.4
   L-aspartate + ATP + L-glutamine + H2O → AMP + L-asparagine + L-glutamate + H+ + Diphosphate  (cytosol)
   Genes: 885380.3.3027_11.peg

7. L-Asparagine Amidohydrolase / Cyanoamino Acid Metabolism / Nitrogen Metabolism Ec:3.5.1.1 Ec:3.5.1.38
   L-asparagine + H2O → L-aspartate + Ammonium  (cytosol)
   Genes: 885380.3.2805_16.peg or 885380.3.4511_15.peg or 885380.3.720_15.peg

8. asparagine synthetase, EC 6.3.1.1
   L-aspartate + ATP + Ammonium → AMP + L-asparagine + H+ + Diphosphate  (cytosol)
   Genes: 885380.3.558.peg

9. L-aspartase, EC 4.3.1.1
   L-aspartate → Fumarate + Ammonium  (cytosol)
   Genes: SEEE1558_RS41115

10. Aspartate Transaminase, EC 2.6.1.1
   2-Oxoglutarate + L-aspartate ⇌ L-glutamate + Oxaloacetate  (cytosol)
   Genes: 885380.3.1899.peg or 885380.3.2497.peg or 885380.3.2541.peg or 885380.3.416.peg or 885380.3.4186.peg

Genes: 885380.3.2255.peg, 885380.3.3570.peg, 885380.3.2881_25.peg, 885380.3.397_26.peg, 885380.3.4701_23.peg, 885380.3.3027_11.peg, 885380.3.558.peg, SEEE1558_RS41115, 885380.3.1899.peg, 885380.3.2497.peg, 885380.3.2541.peg, 885380.3.416.peg, 885380.3.4186.peg, SEEE1558_RS34535, 885380.3.2805_16.peg, 885380.3.4511_15.peg, 885380.3.720_15.peg